One subsystem of iSynCJ816_notyet (hongzhonglu/AlphaGEM), a genome-scale metabolic model of an organism or community that the file does not name: 10 reactions and 11 genes.
The model file names no subsystems; reactions are grouped by the subsystem or pathway that their identifiers have in BiGG, VMH, KEGG or MetaCyc, so a group may be only a fragment of its pathway.

1. Phosphoribosylpyrophosphate synthetase, EC 2.7.6.1
   ATP C10H12N5O13P3 + Alpha-D-Ribose 5-phosphate <=> AMP C10H12N5O7P + H+ + 5-Phospho-alpha-D-ribose 1-diphosphate  (cytosol)
   Genes: SGL_RS15555
   MetaNetX MNXR103215

2. ATP phosphoribosyltransferase, EC 2.4.2.17
   ATP C10H12N5O13P3 + 5-Phospho-alpha-D-ribose 1-diphosphate => Diphosphate + 1-(5-Phosphoribosyl)-ATP  (cytosol)
   Genes: SGL_RS16845 and SGL_RS17420
   Rhea 18476, 18475; KEGG R01071; MetaNetX MNXR96132

3. Phosphoribosyl-ATP pyrophosphatase, EC 3.6.1.31
   H2O + 1-(5-Phosphoribosyl)-ATP => H+ + Diphosphate + 1-(5-Phosphoribosyl)-AMP  (cytosol)
   Genes: SGL_RS18375
   Rhea 22829, 22828; KEGG R04035; MetaNetX MNXR103155

4. Phosphoribosyl-AMP cyclohydrolase, EC 3.5.4.19
   H2O + 1-(5-Phosphoribosyl)-AMP => 1-(5-Phosphoribosyl)-5-[(5-phosphoribosylamino)methylideneamino]imidazole-4-carboxamide  (cytosol)
   Genes: SGL_RS18375
   Rhea 20049, 20050; KEGG R04037; MetaNetX MNXR103154

5. 1-(5-phosphoribosyl)-5-[(5-phosphoribosylamino)methylideneamino)imidazole-4-carboxamide isomerase, EC 5.3.1.16
   1-(5-Phosphoribosyl)-5-[(5-phosphoribosylamino)methylideneamino]imidazole-4-carboxamide => 5-[(5-phospho-1-deoxyribulos-1-ylamino)methylideneamino]-1-(5-phosphoribosyl)imidazole-4-carboxamide  (cytosol)
   Genes: SGL_RS17225
   Rhea 15471, 15472; KEGG R04640; MetaNetX MNXR103169

6. Imidazole-glycerol-3-phosphate synthase, EC 4.1.3.-, 2.4.2.-
   L-Glutamine + 5-[(5-phospho-1-deoxyribulos-1-ylamino)methylideneamino]-1-(5-phosphoribosyl)imidazole-4-carboxamide => 5-Amino-1-(5-Phospho-D-ribosyl)imidazole-4-carboxamide + D-erythro-1-(Imidazol-4-yl)glycerol 3-phosphate + L-Glutamate + H+  (cytosol)
   Genes: hisF or hisH
   Rhea 24796, 24794; KEGG R04558; MetaNetX MNXR100811

7. Imidazoleglycerol-phosphate dehydratase, EC 4.2.1.19
   D-erythro-1-(Imidazol-4-yl)glycerol 3-phosphate => H2O + 3-(Imidazol-4-yl)-2-oxopropyl phosphate  (cytosol)
   Genes: hisB
   Rhea 11041, 11043; KEGG R03457; MetaNetX MNXR100813

8. Histidinol-phosphate transaminase, EC 2.6.1.9
   L-Glutamate + 3-(Imidazol-4-yl)-2-oxopropyl phosphate <=> 2-Oxoglutarate + L-Histidinol phosphate  (cytosol)
   Genes: hisC
   Rhea 23747, 23745; KEGG R03243; MetaNetX MNXR95852

9. Histidinol-phosphatase, EC 3.1.3.15
   H2O + L-Histidinol phosphate => L-Histidinol + Phosphate  (cytosol)
   Genes: SGL_RS15280
   Rhea 14466, 14467; KEGG R03013; MetaNetX MNXR100642

10. Imidazole acetaldeyde dehydrogenase, EC 1.2.1.3
   H2O + Imidazole-4-acetaldehyde + NAD+ => 2 H+ + Imidazole-4-acetate + NADH  (cytosol)
   Genes: SGL_RS15360
   Rhea 31059, 31060; KEGG R04065; MetaNetX MNXR95745

Subsystem: Histidine metabolism